AGORA2 Streptococcus agalactiae GB00955: Ascorbate and aldarate metabolism
Organism: Streptococcus agalactiae GB00955
3 reactions and 5 genes.

- L-ascorbate-6-phosphate + Water -> 3-keto-L-gulonate-6-phosphate + proton in the cytosol. L-ascorbate 6-phosphate lactonase (EC 3.1.1.-), encoded by SAG0369_RS114300.
- D-Galactarate -> 5-Dehydro-4-deoxy-D-glucarate + Water in the cytosol. galactarate dehydratase (EC 4.2.1.42), encoded by SAG0369_RS118680 or WP_000134275.1 or SAG0369_RS113630.
- L-gulono-1,4-lactone + Water <-> L-gulonate + proton in the cytosol. L-Gulono-1,4-lactone lactonohydrolase, encoded by WP_000240202.1.